One subsystem of metaCycRxns (SysBioChalmers/RAVEN), a genome-scale metabolic model of an organism or community that the file does not name: 3 reactions.

1. rxn03701
   Nitrobenzol + NADPH + H+ => NADP + Nitrosobenzene + H2O

2. rxn03700
   NADPH + Nitrosobenzene + H+ => N-Hydroxyarylamine + NADP

3. (hydroxyamino)benzene hydroxymutase, EC 5.4.4.1
   N-Hydroxyarylamine => o-Aminophenol

Subsystem: nitrobenzene degradation I